One subsystem of KBase model GCF_000025085.1, a genome-scale metabolic model of Staphylococcus lugdunensis HKU09-01: 10 reactions and 9 genes.
The model file names no subsystems; reactions are grouped by the subsystem or pathway that their identifiers have in BiGG, VMH, KEGG or MetaCyc, so a group may be only a fragment of its pathway.

1. ATP:4-(Cytidine 5'-diphospho)-2-C-methyl-D-erythritol 2-phosphotransferase, EC 2.7.1.148
   ATP + 4--cytidine5-diphospho-2-C-methyl-D-erythritol <-> ADP + H+ + 2-phospho-4--cytidine5-diphospho-2-C-methyl-D-erythritol  (cytosol)
   Genes: SLGD_RS11805

2. (R)-Mevalonate:NADP+ oxidoreductase (CoA acylating), EC 1.1.1.34
   2 NADPH + 2 H+ + HMG-CoA -> 2 NADP + CoA + Mevalonic acid  (cytosol)

3. ATP:(R)-mevalonate 5-phosphotransferase, EC 2.7.1.36
   ATP + Mevalonic acid <-> ADP + H+ + 5-phosphomevalonate  (cytosol)
   Genes: SLGD_RS11235

4. ATP:(R)-5-phosphomevalonate phosphotransferase, EC 2.7.4.2
   ATP + H+ + 5-phosphomevalonate <-> ADP + 5-diphosphomevalonate  (cytosol)
   Genes: SLGD_RS11225

5. ATP:(R)-5-diphosphomevalonate carboxy-lyase (adding ATP; isopentenyl-diphosphate-forming), EC 4.1.1.33
   ATP + 5-diphosphomevalonate -> ADP + Phosphate + CO2 + Isopentenyldiphosphate  (cytosol)
   Genes: SLGD_RS11230

6. trans,trans-Farnesyl-diphosphate:isopentenyl-diphosphate farnesyltranstransferase, EC 2.5.1.29
   Isopentenyldiphosphate + Farnesyldiphosphate -> PPi + H+ + Geranylgeranyl diphosphate  (cytosol)
   Genes: SLGD_RS07005 or SLGD_RS06995

7. Isopentenyl-diphosphate delta3-delta2-isomerase, EC 5.3.3.2
   Isopentenyldiphosphate <-> DMAPP  (cytosol)
   Genes: SLGD_RS03365

8. Dimethylallyl-diphosphate:isopentenyl-diphosphate, EC 2.5.1.1
   Isopentenyldiphosphate + DMAPP -> PPi + H+ + Geranyldiphosphate  (cytosol)
   Genes: SLGD_RS06785

9. Geranyl-diphosphate:isopentenyl-diphosphate geranyltrans-transferase, EC 2.5.1.10
   Isopentenyldiphosphate + Geranyldiphosphate -> PPi + H+ + Farnesyldiphosphate  (cytosol)
   Genes: SLGD_RS06785

10. Undecaprenyl diphosphate synthase, EC 2.5.1.31
   8 Isopentenyldiphosphate + Farnesyldiphosphate <-> 8 PPi + 8 H+ + Bactoprenyl diphosphate  (cytosol)
   Genes: SLGD_RS07980

Genes: SLGD_RS07005, SLGD_RS06995, SLGD_RS03365, SLGD_RS11805, SLGD_RS11230, SLGD_RS11235, SLGD_RS06785, SLGD_RS11225, SLGD_RS07980

Subsystem: Terpenoid backbone biosynthesis